protein (wtscott31/megasphaera-mjr8396c-gem): L-phenylalanine degradation VI (Stickland reaction)
Organism: an organism or community that the file does not name
11 reactions and 2 genes.

1. L-Aspartate:2-oxoglutarate aminotransferase, EC 2.6.1.1, 2.6.1.57, 2.6.1.27
   2-Oxoglutarate + L-Aspartate ⇌ L-Glutamate + Oxaloacetate  (cytosol)
   Genes: WP_038443973.1 or WP_173401851.1

2. L-Tryptophan:2-oxoglutarate aminotransferase, EC 2.6.1.1, 2.6.1.57, 2.6.1.27
   2-Oxoglutarate + L-Tryptophan ⇌ L-Glutamate + Indolepyruvate  (cytosol)
   Genes: WP_038443973.1 or WP_173401851.1

3. L-Phenylalanine:2-oxoglutarate aminotransferase, EC 2.6.1.1, 2.6.1.57, 2.6.1.27
   2-Oxoglutarate + L-Phenylalanine ⇌ L-Glutamate + Phenylpyruvate  (cytosol)
   Genes: WP_038443973.1 or WP_173401851.1

4. L-Tyrosine:2-oxoglutarate aminotransferase, EC 2.6.1.1, 2.6.1.57, 2.6.1.27
   2-Oxoglutarate + L-Tyrosine ⇌ L-Glutamate + p-hydroxyphenylpyruvate  (cytosol)
   Genes: WP_038443973.1 or WP_173401851.1

5. L-Cysteine:2-oxoglutarate aminotransferase, EC 2.6.1.1, 2.6.1.57, 2.6.1.27
   2-Oxoglutarate + L-Cysteine ⇌ L-Glutamate + Mercaptopyruvate  (cytosol)
   Genes: WP_038443973.1 or WP_173401851.1

6. L-Cysteate:2-oxoglutarate aminotransferase, EC 2.6.1.1, 2.6.1.57, 2.6.1.27
   2-Oxoglutarate + L-Cysteate ⇌ L-Glutamate + 3-Sulfopyruvate  (cytosol)
   Genes: WP_038443973.1 or WP_173401851.1

7. 3-Sulfino-L-alanine:2-oxoglutarate aminotransferase, EC 2.6.1.1, 2.6.1.57, 2.6.1.27
   2-Oxoglutarate + 3-Sulfinoalanine ⇌ L-Glutamate + 3-Sulfinopyruvate  (cytosol)
   Genes: WP_038443973.1 or WP_173401851.1

8. 5-Hydroxy-L-tryptophan:2-oxoglutarate aminotransferase, EC 2.6.1.1, 2.6.1.57, 2.6.1.27
   2-Oxoglutarate + 5-Hydroxy-L-tryptophan ⇌ L-Glutamate + 5-Hydroxyindolepyruvate  (cytosol)
   Genes: WP_038443973.1 or WP_173401851.1

9. 2-keto-4-methylthiobutyrate transamination, EC 2.6.1.1, 2.6.1.57, 2.6.1.27
   L-Glutamate + 4-methylthio 2-oxobutyrate ⇌ 2-Oxoglutarate + L-Methionine  (cytosol)
   Genes: WP_038443973.1 or WP_173401851.1

10. L-erythro-4-Hydroxyglutamate:2-oxoglutarate aminotransferase, EC 2.6.1.1, 2.6.1.57, 2.6.1.27
   2-Oxoglutarate + (2S,4R)-2-amino-4-hydroxypentanedioate ⇌ L-Glutamate + (2R)-2-hydroxy-4-oxopentanedioate  (cytosol)
   Genes: WP_038443973.1 or WP_173401851.1

11. L-arogenate:2-oxoglutarate aminotransferase, EC 2.6.1.1, 2.6.1.57, 2.6.1.27
   Oxaloacetate + Pretyrosine ⇌ L-Aspartate + Prephenate  (cytosol)
   Genes: WP_038443973.1 or WP_173401851.1

Genes: WP_038443973.1, WP_173401851.1